One subsystem of 78345.0 (lanl/friendlyNets), a genome-scale metabolic model of Bifidobacterium merycicum: 3 reactions and 3 genes.
The model file names no subsystems; reactions are grouped by the subsystem or pathway that their identifiers have in BiGG, VMH, KEGG or MetaCyc, so a group may be only a fragment of its pathway.

1. UDP-N-acetylmuramate:L-alanine ligase (ADP-forming), EC 6.3.2.8
   UDP-MurNAc + ATP + L-Alanine → UDP-N-acetylmuramoyl-L-alanine + ADP + Phosphate + H+  (cytosol)
   Genes: KFI71548.1

2. UDP-N-acetylmuramoyl-L-alanine:D-glutamate ligase(ADP-forming), EC 6.3.2.9
   D-Glutamate + ATP + UDP-N-acetylmuramoyl-L-alanine → ADP + Phosphate + H+ + UDP-N-acetylmuramoyl-L-alanyl-D-glutamate  (cytosol)
   Genes: KFI71545.1

3. glutamate racemase, EC 5.1.1.3
   L-Glutamate ⇌ D-Glutamate  (cytosol)
   Genes: KFI71425.1

Genes: KFI71548.1, KFI71545.1, KFI71425.1

Subsystem: D-Glutamine and D-glutamate metabolism